Methionine Metabolism in an organism or community that the file does not name
Subsystem of iEcE24377_1341 (pascalaldo/bigg_models_data), a genome-scale metabolic model of an organism or community that the file does not name. It holds 14 reactions and 13 genes.
The model file names no subsystems; reactions are grouped by the subsystem or pathway that their identifiers have in BiGG, VMH, KEGG or MetaCyc, so a group may be only a fragment of its pathway.

- S-Adenosyl-L-homocysteine + H2O -> Adenine + S-Ribosyl-L-homocysteine in the cytosol. S-adenosylhomocysteine nucleosidase (EC 3.2.2.9), encoded by EcE24377A_0164.
- S-Ribosyl-L-homocysteine -> 4,5-dihydroxy-2,3-pentanedione + L-Homocysteine in the cytosol. S-ribosylhomocysteine cleavage enzyme (EC 4.4.1.21), encoded by EcE24377A_2970.
- 4,5-dihydroxy-2,3-pentanedione -> (2R,4S)-2-methyl-2,4-dihydroxydihydrofuran-3-one in the cytosol. 4,5-dihydroxy-2,3-pentanedione cyclization (spontaneous), spontaneous (no gene).
- H2O + (2R,4S)-2-methyl-2,4-dihydroxydihydrofuran-3-one -> (2R,4S)-2-methyl-2,3,3,4-tetrahydroxytetrahydrofuran in the cytosol. (2R,4S)-2-methyl-2,3,3,4-tetrahydroxytetrahydrofuran synthesis (spontaneous), spontaneous (no gene).
- 4,5-dihydroxy-2,3-pentanedione -> H2O + 4-hydroxy-5-methyl-3-2H-furanone in the cytosol. 4 5 dihydroxy 2 3 pentanedione cyclization spontaneous, spontaneous (no gene).
- 5-Methyltetrahydrofolate + L-Homocysteine -> H+ + L-Methionine + 5,6,7,8-Tetrahydrofolate in the cytosol. methionine synthase (EC 2.1.1.13), encoded by EcE24377A_4563 or EcE24377A_4350.
- ATP + H2O + L-Methionine -> S-Adenosyl-L-methionine + Phosphate + Diphosphate in the cytosol. methionine adenosyltransferase (EC 2.5.1.6), encoded by EcE24377A_3284.
- Hydrogen peroxide + L-Methionine -> H2O + L-Methionine Sulfoxide in the cytosol. methionine oxidation (spontaneous), spontaneous (no gene).
- L-Methionine Sulfoxide + Reduced thioredoxin -> H2O + L-Methionine + Oxidized thioredoxin in the cytosol. L-methionine-S-oxide reductase (EC 1.8.4.13, 1.8.4.14), encoded by (EcE24377A_4789 and EcE24377A_2869) or (EcE24377A_4789 and EcE24377A_4292).
- Hydrogen peroxide + L-Methionine -> H2O + L-methionine-R-sulfoxide in the cytosol. methionine oxidation 2 (spontaneous), spontaneous (no gene).
- L-methionine-R-sulfoxide + Reduced thioredoxin -> H2O + L-Methionine + Oxidized thioredoxin in the cytosol. L-methionine-R-sulfoxide reductase (EC 1.8.4.14), encoded by (EcE24377A_2002 and EcE24377A_2869) or (EcE24377A_2002 and EcE24377A_4292).
- L-Homoserine + Succinyl-CoA -> CoA + O-Succinyl-L-homoserine in the cytosol. homoserine O-succinyltransferase (EC 2.3.1.46), encoded by EcE24377A_4555.
- L-Cysteine + O-Succinyl-L-homoserine -> L-Cystathionine + H+ + Succinate in the cytosol. O-succinylhomoserine lyase (L-cysteine) (EC 2.5.1.48), encoded by EcE24377A_4479.
- L-Cystathionine + H2O -> L-Homocysteine + Ammonium + Pyruvate in the cytosol. cystathionine b-lyase (EC 4.4.1.8), encoded by EcE24377A_1830 or EcE24377A_3476.